Pre-synaptic neuron GSMM (SchroederLabWSU/ecMMU1868-TPS): Transport, extracellular (part 5 of 37)
Organism: Mus musculus
6163 reactions and 291 genes.

- D-Alanine [extracellular] + Glycine [cytoplasm] + 0.392377 prot_P10852 [cytoplasm] + 0.387076 prot_P63115 [cytoplasm] => D-Alanine [cytoplasm] + Glycine [extracellular]. D-alanine/glycine reversible exchange, encoded by Slc7a10 and Slc3a2.
- D-Alanine [cytoplasm] + L-Glutamine [extracellular] + 0.314525 prot_P10852 [cytoplasm] + 0.310276 prot_P63115 [cytoplasm] => D-Alanine [extracellular] + L-Glutamine [cytoplasm]. L-alanine/glutamine reversible exchange (reversible), encoded by Slc7a10 and Slc3a2.
- D-Alanine [extracellular] + L-Glutamine [cytoplasm] + 0.314525 prot_P10852 [cytoplasm] + 0.310276 prot_P63115 [cytoplasm] => D-Alanine [cytoplasm] + L-Glutamine [extracellular]. L-alanine/glutamine reversible exchange, encoded by Slc7a10 and Slc3a2.
- D-Alanine [cytoplasm] + Glycine [extracellular] + 0.392377 prot_P10852 [cytoplasm] + 0.387076 prot_P63115 [cytoplasm] => D-Alanine [extracellular] + Glycine [cytoplasm]. D-alanine/glycine reversible exchange (reversible), encoded by Slc7a10 and Slc3a2.
- D-Alanine [extracellular] + Proton [extracellular] + 5.15124 prot_Q8K4D3 [cytoplasm] => D-Alanine [cytoplasm] + Proton [cytoplasm]. D-alanine transport via proton symport, encoded by Slc36a1.
- D-Alanine [cytoplasm] => D-Alanine [extracellular]. Exit of D-alanine from the enterocytes, no gene assigned.
- D-Alanine [cytoplasm] + Proton [cytoplasm] + 5.15124 prot_Q8K4D3 [cytoplasm] => D-Alanine [extracellular] + Proton [extracellular]. D-alanine transport via proton symport (reversible), encoded by Slc36a1.
- Glycine + L-Proline + 0.00800589 prot_G3UXC5 => Water + L-Prolinylglycine in the cytoplasm. Aminopeptidase (pro-gly) (reversible), encoded by Pepd.
- Water + L-Prolinylglycine + 0.180207 prot_G3UXC5 => Glycine + L-Proline in the cytoplasm. Aminopeptidase (pro-gly), encoded by Pepd.
- L-Cysteine [extracellular] + Glycine [cytoplasm] + 2.33777 prot_P10852 [cytoplasm] + 2.31918 prot_Q9QXW9 [cytoplasm] => L-Cysteine [cytoplasm] + Glycine [extracellular]. L-cysteine/glycine exchanger (reversible), encoded by Slc3a2 and Slc7a8.
- L-Cysteine [cytoplasm] + L-Glutamine [extracellular] + 0.314525 prot_P10852 [cytoplasm] + 0.310276 prot_P63115 [cytoplasm] => L-Cysteine [extracellular] + L-Glutamine [cytoplasm]. L-cysteine/L-glutamine reversible exchanger (reversible), encoded by Slc3a2 and Slc7a10.
- L-Cysteine [extracellular] + L-Glutamine [cytoplasm] + Sodium [extracellular] + 2.86207 prot_Q3UFR4 [cytoplasm] => L-Cysteine [cytoplasm] + L-Glutamine [extracellular] + Sodium [cytoplasm]. L-cysteine/L-glutamine Na-dependent exchange (Cys-L in), encoded by Slc1a5.
- L-Cysteine [cytoplasm] + L-Glutamine [extracellular] + 0.314525 prot_P10852 [cytoplasm] + 0.255445 prot_Q3UG45 [cytoplasm] => L-Cysteine [extracellular] + L-Glutamine [cytoplasm]. L-cysteine/L-glutamine reversible exchanger (reversible), encoded by Slc7a5 and Slc3a2.
- L-Cysteine [extracellular] + L-Glutamine [cytoplasm] + 0.314525 prot_P10852 [cytoplasm] + 0.310276 prot_P63115 [cytoplasm] => L-Cysteine [cytoplasm] + L-Glutamine [extracellular]. L-cysteine/L-glutamine reversible exchanger, encoded by Slc3a2 and Slc7a10.
- L-Cysteine [cytoplasm] + Glycine [extracellular] + 2.33777 prot_P10852 [cytoplasm] + 2.31918 prot_Q9QXW9 [cytoplasm] => L-Cysteine [extracellular] + Glycine [cytoplasm]. L-cysteine/glycine exchanger, encoded by Slc3a2 and Slc7a8.
- L-Cysteine [extracellular] + L-Glutamine [cytoplasm] + 0.314525 prot_P10852 [cytoplasm] + 0.255445 prot_Q3UG45 [cytoplasm] => L-Cysteine [cytoplasm] + L-Glutamine [extracellular]. L-cysteine/L-glutamine reversible exchanger, encoded by Slc7a5 and Slc3a2.
- L-Cysteine [cytoplasm] + Glycine [extracellular] + 2.33777 prot_P10852 [cytoplasm] + 2.30619 prot_P63115 [cytoplasm] => L-Cysteine [extracellular] + Glycine [cytoplasm]. L-cysteine/glycine exchanger, encoded by Slc7a10 and Slc3a2.
- L-Cysteine [extracellular] + Glycine [cytoplasm] + 2.33777 prot_P10852 [cytoplasm] + 2.30619 prot_P63115 [cytoplasm] => L-Cysteine [cytoplasm] + Glycine [extracellular]. L-cysteine/glycine exchanger (reversible), encoded by Slc7a10 and Slc3a2.
- L-Cysteine [cytoplasm] + L-Phenylalanine [extracellular] + 8.96439 prot_Q9QXW9 [cytoplasm] => L-Cysteine [extracellular] + L-Phenylalanine [cytoplasm]. Transport of L-Cysteine into the cell and efflux of L-Phenylalanine out of the cell by LAT2 on the basolateral surfaces of kidney and intestine and Amino Acid-Polyamine-Organocation (APC) TCDB:2.A.3.8.1 (reversible), encoded by Slc7a8.
- L-Cysteine [extracellular] + L-Phenylalanine [cytoplasm] + 8.96439 prot_Q9QXW9 [cytoplasm] => L-Cysteine [cytoplasm] + L-Phenylalanine [extracellular]. Transport of L-Cysteine into the cell and efflux of L-Phenylalanine out of the cell by LAT2 on the basolateral surfaces of kidney and intestine and Amino Acid-Polyamine-Organocation (APC) TCDB:2.A.3.8.1, encoded by Slc7a8.
- L-Cysteine [cytoplasm] + Proton [extracellular] + Sodium [cytoplasm] + 262.875 prot_Q3U1J0 [cytoplasm] => L-Cysteine [extracellular] + Proton [cytoplasm] + Sodium [extracellular]. Transport of L-Cysteine into the cell coupled with co-transport with Sodium and counter transport with proton by SNAT5 transporter. (reversible), encoded by Slc38a5.
- L-Cysteine [extracellular] + Sodium [extracellular] + 16.0361 prot_Q3US35 [cytoplasm] + L-Serine [cytoplasm] => L-Cysteine [cytoplasm] + Sodium [cytoplasm] + L-Serine [extracellular]. L-serine/L-cysteine Na-dependent exchange (Cys-L in), encoded by Slc1a4.
- L-Cysteine [cytoplasm] + 9980 prot_Q5ND23 [cytoplasm] => L-Cysteine [extracellular]. L-cysteine transport via diffusion (extracellular to cytosol) (reversible), encoded by Slc43a2.
- L-Cysteine [extracellular] + Sodium [extracellular] + 6.98694 prot_Q3UFR4 [cytoplasm] + L-Serine [cytoplasm] => L-Cysteine [cytoplasm] + Sodium [cytoplasm] + L-Serine [extracellular]. L-serine/L-cysteine Na-dependent exchange (Cys-L in), encoded by Slc1a5.
- L-Cysteine [cytoplasm] + L-Glutamine [extracellular] + Sodium [extracellular] + 2.86207 prot_Q3UFR4 [cytoplasm] => L-Cysteine [extracellular] + L-Glutamine [cytoplasm] + Sodium [cytoplasm]. L-cysteine/L-glutamine Na-dependent exchange (Gln-L in), encoded by Slc1a5.
- L-Cysteine [extracellular] + Proton [cytoplasm] + Sodium [extracellular] + 262.875 prot_Q3U1J0 [cytoplasm] => L-Cysteine [cytoplasm] + Proton [extracellular] + Sodium [cytoplasm]. Transport of L-Cysteine into the cell coupled with co-transport with Sodium and counter transport with proton by SNAT5 transporter., encoded by Slc38a5.
- L-Cysteine [cytoplasm] + Sodium [extracellular] + 16.0361 prot_Q3US35 [cytoplasm] + L-Serine [extracellular] => L-Cysteine [extracellular] + Sodium [cytoplasm] + L-Serine [cytoplasm]. L-serine/L-cysteine Na-dependent exchange (Ser-L in), encoded by Slc1a4.
- L-Cysteine [extracellular] + Sodium [extracellular] + 62.3356 prot_Q3US35 [cytoplasm] + L-Threonine [cytoplasm] => L-Cysteine [cytoplasm] + Sodium [cytoplasm] + L-Threonine [extracellular]. L-cysteine/L-threonine Na-dependent exchange (Cys-L in), encoded by Slc1a4.
- L-Cysteine [cytoplasm] + Sodium [extracellular] + 6.98694 prot_Q3UFR4 [cytoplasm] + L-Serine [extracellular] => L-Cysteine [extracellular] + Sodium [cytoplasm] + L-Serine [cytoplasm]. L-serine/L-cysteine Na-dependent exchange (Ser-L in), encoded by Slc1a5.
- L-Cysteine [extracellular] + Sodium [extracellular] + 6.78859 prot_Q3UFR4 [cytoplasm] + L-Threonine [cytoplasm] => L-Cysteine [cytoplasm] + Sodium [cytoplasm] + L-Threonine [extracellular]. L-cysteine/L-threonine Na-dependent exchange (Cys-L in), encoded by Slc1a5.
- L-Cysteine [cytoplasm] + Sodium [extracellular] + 62.3356 prot_Q3US35 [cytoplasm] + L-Threonine [extracellular] => L-Cysteine [extracellular] + Sodium [cytoplasm] + L-Threonine [cytoplasm]. L-cysteine/L-threonine Na-dependent exchange (Thr-L in), encoded by Slc1a4.
- L-Cysteine [extracellular] + Sodium [extracellular] + 7.51823 prot_Q9JMA9 [cytoplasm] => L-Cysteine [cytoplasm] + Sodium [cytoplasm]. L-cysteine reversible transport via sodium symport, encoded by Slc6a14.
- L-Cysteine [cytoplasm] + Sodium [extracellular] + 6.78859 prot_Q3UFR4 [cytoplasm] + L-Threonine [extracellular] => L-Cysteine [extracellular] + Sodium [cytoplasm] + L-Threonine [cytoplasm]. L-cysteine/L-threonine Na-dependent exchange (Thr-L in), encoded by Slc1a5.
- L-Cysteine [extracellular] + Sodium [extracellular] + 10.5607 prot_Q8CFE6 [cytoplasm] => L-Cysteine [cytoplasm] + Sodium [cytoplasm]. L-cysteine reversible transport via sodium symport, encoded by Slc38a2.
- L-Cysteine [cytoplasm] + 21.7498 prot_Q3UG45 [cytoplasm] + L-Serine [extracellular] => L-Cysteine [extracellular] + L-Serine [cytoplasm]. Amino Acid-Polyamine-Organocation (APC) TCDB:2.A.3.8.1, encoded by Slc7a5.
- L-Cysteine [extracellular] + Sodium [extracellular] + 4.07617 prot_Q3TRY2 [cytoplasm] + 1.68438 prot_Q9ESG4 [cytoplasm] => L-Cysteine [cytoplasm] + Sodium [cytoplasm]. L-cysteine reversible transport via sodium symport, encoded by Slc6a19 and Cltrn.
- L-Cysteine [cytoplasm] + L-Methionine [extracellular] + 9.14773 prot_Q3UG45 [cytoplasm] => L-Cysteine [extracellular] + L-Methionine [cytoplasm]. Amino Acid-Polyamine-Organocation (APC) TCDB:2.A.3.8.1, encoded by Slc7a5.
- L-Cysteine [extracellular] + Sodium [extracellular] + 6.07061 prot_C7ECU2 [cytoplasm] + 4.07617 prot_Q3TRY2 [cytoplasm] => L-Cysteine [cytoplasm] + Sodium [cytoplasm]. L-cysteine reversible transport via sodium symport, encoded by Slc6a19 and Ace2.
- L-Cysteine [cytoplasm] + 55.5778 prot_Q3UG45 [cytoplasm] + L-Tryptophan [extracellular] => L-Cysteine [extracellular] + L-Tryptophan [cytoplasm]. Amino Acid-Polyamine-Organocation (APC) TCDB:2.A.3.8.1, encoded by Slc7a5.
- L-Cysteine [extracellular] + 9980 prot_Q5ND23 [cytoplasm] => L-Cysteine [cytoplasm]. L-cysteine transport via diffusion (extracellular to cytosol), encoded by Slc43a2.
- L-Cysteine [cytoplasm] + 13.2496 prot_Q3UG45 [cytoplasm] + L-Tyrosine [extracellular] => L-Cysteine [extracellular] + L-Tyrosine [cytoplasm]. Amino Acid-Polyamine-Organocation (APC) TCDB:2.A.3.8.1, encoded by Slc7a5.
- L-Cysteine [extracellular] + 21.7498 prot_Q3UG45 [cytoplasm] + L-Serine [cytoplasm] => L-Cysteine [cytoplasm] + L-Serine [extracellular]. Amino Acid-Polyamine-Organocation (APC) TCDB:2.A.3.8.1 (reversible), encoded by Slc7a5.
- L-Cysteine [cytoplasm] + L-Leucine [extracellular] + 8.63402 prot_Q3UG45 [cytoplasm] => L-Cysteine [extracellular] + L-Leucine [cytoplasm]. Amino Acid-Polyamine-Organocation (APC) TCDB:2.A.3.8.1 (reversible), encoded by Slc7a5.
- L-Cysteine [extracellular] + L-Methionine [cytoplasm] + 9.14773 prot_Q3UG45 [cytoplasm] => L-Cysteine [cytoplasm] + L-Methionine [extracellular]. Amino Acid-Polyamine-Organocation (APC) TCDB:2.A.3.8.1 (reversible), encoded by Slc7a5.
- L-Cysteine [cytoplasm] + L-Proline [extracellular] + 1.22443 prot_Q3UG45 [cytoplasm] => L-Cysteine [extracellular] + L-Proline [cytoplasm]. Amino Acid-Polyamine-Organocation (APC) TCDB:2.A.3.8.1 (reversible), encoded by Slc7a5.
- L-Cysteine [extracellular] + 55.5778 prot_Q3UG45 [cytoplasm] + L-Tryptophan [cytoplasm] => L-Cysteine [cytoplasm] + L-Tryptophan [extracellular]. Amino Acid-Polyamine-Organocation (APC) TCDB:2.A.3.8.1 (reversible), encoded by Slc7a5.
- L-Cysteine [cytoplasm] + 112.39 prot_Q3UG45 [cytoplasm] + L-Valine [extracellular] => L-Cysteine [extracellular] + L-Valine [cytoplasm]. Amino Acid-Polyamine-Organocation (APC) TCDB:2.A.3.8.1 (reversible), encoded by Slc7a5.
- L-Cysteine [extracellular] + 13.2496 prot_Q3UG45 [cytoplasm] + L-Tyrosine [cytoplasm] => L-Cysteine [cytoplasm] + L-Tyrosine [extracellular]. Amino Acid-Polyamine-Organocation (APC) TCDB:2.A.3.8.1 (reversible), encoded by Slc7a5.
- L-Cysteine [cytoplasm] + 157.993 prot_Q3UG45 [cytoplasm] + L-Threonine [extracellular] => L-Cysteine [extracellular] + L-Threonine [cytoplasm]. Amino Acid-Polyamine-Organocation (APC) TCDB:2.A.3.8.1 (reversible), encoded by Slc7a5.
- L-Cysteine [extracellular] + L-Leucine [cytoplasm] + 8.63402 prot_Q3UG45 [cytoplasm] => L-Cysteine [cytoplasm] + L-Leucine [extracellular]. Amino Acid-Polyamine-Organocation (APC) TCDB:2.A.3.8.1, encoded by Slc7a5.
- L-Cysteine [cytoplasm] + L-Homoserine [extracellular] + 69.7447 prot_Q3UG45 [cytoplasm] => L-Cysteine [extracellular] + L-Homoserine [cytoplasm]. Amino Acid-Polyamine-Organocation (APC) TCDB:2.A.3.8.1 (reversible), encoded by Slc7a5.
- L-Cysteine [extracellular] + L-Proline [cytoplasm] + 1.22443 prot_Q3UG45 [cytoplasm] => L-Cysteine [cytoplasm] + L-Proline [extracellular]. Amino Acid-Polyamine-Organocation (APC) TCDB:2.A.3.8.1, encoded by Slc7a5.
- L-Cysteine [cytoplasm] + L-Isoleucine [extracellular] + 79.044 prot_Q3UG45 [cytoplasm] => L-Cysteine [extracellular] + L-Isoleucine [cytoplasm]. Amino Acid-Polyamine-Organocation (APC) TCDB:2.A.3.8.1 (reversible), encoded by Slc7a5.
- L-Cysteine [extracellular] + 112.39 prot_Q3UG45 [cytoplasm] + L-Valine [cytoplasm] => L-Cysteine [cytoplasm] + L-Valine [extracellular]. Amino Acid-Polyamine-Organocation (APC) TCDB:2.A.3.8.1, encoded by Slc7a5.
- L-Cysteine [cytoplasm] + Glycine [extracellular] + Sodium [extracellular] + 0.713568 prot_A0A1D5RMA4 [cytoplasm] => L-Cysteine [extracellular] + Glycine [cytoplasm] + Sodium [cytoplasm]. Y+LAT2 Utilized transport, encoded by Slc7a6.
- L-Cysteine [extracellular] + 157.993 prot_Q3UG45 [cytoplasm] + L-Threonine [cytoplasm] => L-Cysteine [cytoplasm] + L-Threonine [extracellular]. Amino Acid-Polyamine-Organocation (APC) TCDB:2.A.3.8.1, encoded by Slc7a5.
- L-Cysteine [cytoplasm] + L-Methionine [extracellular] + Sodium [extracellular] + 0.390777 prot_A0A1D5RMA4 [cytoplasm] => L-Cysteine [extracellular] + L-Methionine [cytoplasm] + Sodium [cytoplasm]. Y+LAT2 Utilized transport, encoded by Slc7a6.
- L-Cysteine [extracellular] + L-Homoserine [cytoplasm] + 69.7447 prot_Q3UG45 [cytoplasm] => L-Cysteine [cytoplasm] + L-Homoserine [extracellular]. Amino Acid-Polyamine-Organocation (APC) TCDB:2.A.3.8.1, encoded by Slc7a5.
- L-Cysteine [cytoplasm] + Sodium [extracellular] + 0.555858 prot_A0A1D5RMA4 [cytoplasm] + L-Tryptophan [extracellular] => L-Cysteine [extracellular] + Sodium [cytoplasm] + L-Tryptophan [cytoplasm]. Y+LAT2 Utilized transport, encoded by Slc7a6.
- L-Cysteine [extracellular] + L-Isoleucine [cytoplasm] + 79.044 prot_Q3UG45 [cytoplasm] => L-Cysteine [cytoplasm] + L-Isoleucine [extracellular]. Amino Acid-Polyamine-Organocation (APC) TCDB:2.A.3.8.1, encoded by Slc7a5.
- L-Cysteine [cytoplasm] + Sodium [extracellular] + L-Phenylalanine [extracellular] + 0.205266 prot_A0A1D5RMA4 [cytoplasm] => L-Cysteine [extracellular] + Sodium [cytoplasm] + L-Phenylalanine [cytoplasm]. Y+LAT2 Utilized transport, encoded by Slc7a6.
- L-Cysteine [extracellular] + Glycine [cytoplasm] + Sodium [extracellular] + 0.713568 prot_A0A1D5RMA4 [cytoplasm] => L-Cysteine [cytoplasm] + Glycine [extracellular] + Sodium [cytoplasm]. Y+LAT2 Utilized transport, encoded by Slc7a6.
- L-Cysteine [cytoplasm] + Sodium [extracellular] + 0.249061 prot_A0A1D5RMA4 [cytoplasm] + L-Tyrosine [extracellular] => L-Cysteine [extracellular] + Sodium [cytoplasm] + L-Tyrosine [cytoplasm]. Y+LAT2 Utilized transport, encoded by Slc7a6.
- L-Cysteine [extracellular] + L-Methionine [cytoplasm] + Sodium [extracellular] + 0.390777 prot_A0A1D5RMA4 [cytoplasm] => L-Cysteine [cytoplasm] + L-Methionine [extracellular] + Sodium [cytoplasm]. Y+LAT2 Utilized transport, encoded by Slc7a6.
- L-Cysteine [cytoplasm] + L-Leucine [extracellular] + Sodium [extracellular] + 0.477838 prot_A0A1D5RMA4 [cytoplasm] => L-Cysteine [extracellular] + L-Leucine [cytoplasm] + Sodium [cytoplasm]. Y+LAT2 Utilized transport, encoded by Slc7a6.
- L-Cysteine [extracellular] + Sodium [extracellular] + 0.555858 prot_A0A1D5RMA4 [cytoplasm] + L-Tryptophan [cytoplasm] => L-Cysteine [cytoplasm] + Sodium [cytoplasm] + L-Tryptophan [extracellular]. Y+LAT2 Utilized transport, encoded by Slc7a6.
- L-Cysteine [cytoplasm] + Sodium [extracellular] + L-Proline [extracellular] + 0.286707 prot_A0A1D5RMA4 [cytoplasm] => L-Cysteine [extracellular] + Sodium [cytoplasm] + L-Proline [cytoplasm]. Y+LAT2 Utilized transport, encoded by Slc7a6.
- L-Cysteine [extracellular] + Sodium [extracellular] + L-Phenylalanine [cytoplasm] + 0.205266 prot_A0A1D5RMA4 [cytoplasm] => L-Cysteine [cytoplasm] + Sodium [cytoplasm] + L-Phenylalanine [extracellular]. Y+LAT2 Utilized transport, encoded by Slc7a6.
- L-Cysteine [cytoplasm] + Sodium [extracellular] + 0.676414 prot_A0A1D5RMA4 [cytoplasm] + L-Valine [extracellular] => L-Cysteine [extracellular] + Sodium [cytoplasm] + L-Valine [cytoplasm]. Y+LAT2 Utilized transport, encoded by Slc7a6.
- L-Cysteine [extracellular] + Sodium [extracellular] + 0.249061 prot_A0A1D5RMA4 [cytoplasm] + L-Tyrosine [cytoplasm] => L-Cysteine [cytoplasm] + Sodium [cytoplasm] + L-Tyrosine [extracellular]. Y+LAT2 Utilized transport, encoded by Slc7a6.
- L-Cysteine [cytoplasm] + L-Homoserine [extracellular] + Sodium [extracellular] + 0.669045 prot_A0A1D5RMA4 [cytoplasm] => L-Cysteine [extracellular] + L-Homoserine [cytoplasm] + Sodium [cytoplasm]. Y+LAT2 Utilized transport, encoded by Slc7a6.
- L-Cysteine [extracellular] + L-Leucine [cytoplasm] + Sodium [extracellular] + 0.477838 prot_A0A1D5RMA4 [cytoplasm] => L-Cysteine [cytoplasm] + L-Leucine [extracellular] + Sodium [cytoplasm]. Y+LAT2 Utilized transport, encoded by Slc7a6.
- L-Cysteine [cytoplasm] + L-Isoleucine [extracellular] + Sodium [extracellular] + 0.713568 prot_A0A1D5RMA4 [cytoplasm] => L-Cysteine [extracellular] + L-Isoleucine [cytoplasm] + Sodium [cytoplasm]. Y+LAT2 Utilized transport, encoded by Slc7a6.
- L-Cysteine [extracellular] + Sodium [extracellular] + L-Proline [cytoplasm] + 0.286707 prot_A0A1D5RMA4 [cytoplasm] => L-Cysteine [cytoplasm] + Sodium [cytoplasm] + L-Proline [extracellular]. Y+LAT2 Utilized transport, encoded by Slc7a6.
- L-Cysteine [cytoplasm] + L-Lysine [extracellular] + 1.05769 prot_F7AUJ6 [cytoplasm] => L-Cysteine [extracellular] + L-Lysine [cytoplasm]. Amino Acid-Polyamine-Organocation (APC) TCDB:2.A.3.8.15, encoded by Slc7a9.
- L-Cysteine [extracellular] + Sodium [extracellular] + 0.676414 prot_A0A1D5RMA4 [cytoplasm] + L-Valine [cytoplasm] => L-Cysteine [cytoplasm] + Sodium [cytoplasm] + L-Valine [extracellular]. Y+LAT2 Utilized transport, encoded by Slc7a6.
- L-Cysteine [cytoplasm] + Ornithine [extracellular] + 0.635156 prot_F7AUJ6 [cytoplasm] => L-Cysteine [extracellular] + Ornithine [cytoplasm]. Amino Acid-Polyamine-Organocation (APC) TCDB:2.A.3.8.15, encoded by Slc7a9.
- L-Cysteine [extracellular] + L-Homoserine [cytoplasm] + Sodium [extracellular] + 0.669045 prot_A0A1D5RMA4 [cytoplasm] => L-Cysteine [cytoplasm] + L-Homoserine [extracellular] + Sodium [cytoplasm]. Y+LAT2 Utilized transport, encoded by Slc7a6.
- L-Cysteine [cytoplasm] + L-Histidine [extracellular] + 17.8484 prot_F7AUJ6 [cytoplasm] => L-Cysteine [extracellular] + L-Histidine [cytoplasm]. Amino Acid-Polyamine-Organocation (APC) TCDB:2.A.3.8.15, encoded by Slc7a9.
- L-Cysteine [extracellular] + L-Isoleucine [cytoplasm] + Sodium [extracellular] + 0.713568 prot_A0A1D5RMA4 [cytoplasm] => L-Cysteine [cytoplasm] + L-Isoleucine [extracellular] + Sodium [cytoplasm]. Y+LAT2 Utilized transport, encoded by Slc7a6.
- L-Citrulline [extracellular] + L-Cysteine [cytoplasm] + 0.106384 prot_F7AUJ6 [cytoplasm] => L-Citrulline [cytoplasm] + L-Cysteine [extracellular]. Amino Acid-Polyamine-Organocation (APC) TCDB:2.A.3.8.15, encoded by Slc7a9.
- L-Citrulline [cytoplasm] + 2.44696 prot_E9QJY0 [cytoplasm] => L-Citrulline [extracellular]. Amino Acid-Polyamine-Organocation (APC) TCDB:2.A.3.3.2, encoded by Slc7a2.
- L-Citrulline [extracellular] + 2.44696 prot_E9QJY0 [cytoplasm] => L-Citrulline [cytoplasm]. Amino Acid-Polyamine-Organocation (APC) TCDB:2.A.3.3.2 (reversible), encoded by Slc7a2.
- L-Citrulline [cytoplasm] + Ornithine [extracellular] + 0.106384 prot_F7AUJ6 [cytoplasm] => L-Citrulline [extracellular] + Ornithine [cytoplasm]. Amino Acid-Polyamine-Organocation (APC) TCDB:2.A.3.8.15, encoded by Slc7a9.
- L-Citrulline [extracellular] + Ornithine [cytoplasm] + 0.106384 prot_F7AUJ6 [cytoplasm] => L-Citrulline [cytoplasm] + Ornithine [extracellular]. Amino Acid-Polyamine-Organocation (APC) TCDB:2.A.3.8.15 (reversible), encoded by Slc7a9.
- L-Citrulline [cytoplasm] + L-Lysine [extracellular] + 0.242431 prot_A0A1D5RMA4 [cytoplasm] => L-Citrulline [extracellular] + L-Lysine [cytoplasm]. Y+LAT2 Utilized transport, encoded by Slc7a6.
- L-Citrulline [extracellular] + L-Lysine [cytoplasm] + 0.242431 prot_A0A1D5RMA4 [cytoplasm] => L-Citrulline [cytoplasm] + L-Lysine [extracellular]. Y+LAT2 Utilized transport (reversible), encoded by Slc7a6.
- L-Citrulline [cytoplasm] + L-Histidine [extracellular] + 0.242431 prot_A0A1D5RMA4 [cytoplasm] => L-Citrulline [extracellular] + L-Histidine [cytoplasm]. Y+LAT2 Utilized transport, encoded by Slc7a6.
- L-Citrulline [extracellular] + L-Histidine [cytoplasm] + 0.242431 prot_A0A1D5RMA4 [cytoplasm] => L-Citrulline [cytoplasm] + L-Histidine [extracellular]. Y+LAT2 Utilized transport (reversible), encoded by Slc7a6.
- L-Citrulline [cytoplasm] + Glycine [extracellular] + Sodium [extracellular] + 0.242431 prot_A0A1D5RMA4 [cytoplasm] => L-Citrulline [extracellular] + Glycine [cytoplasm] + Sodium [cytoplasm]. Y+LAT2 Utilized transport, encoded by Slc7a6.
- L-Citrulline [extracellular] + Glycine [cytoplasm] + 0.106384 prot_F7AUJ6 [cytoplasm] => L-Citrulline [cytoplasm] + Glycine [extracellular]. Amino Acid-Polyamine-Organocation (APC) TCDB:2.A.3.8.15, encoded by Slc7a9.
- L-Alanine [extracellular] + L-Citrulline [cytoplasm] + Sodium [extracellular] + 0.242431 prot_A0A1D5RMA4 [cytoplasm] => L-Alanine [cytoplasm] + L-Citrulline [extracellular] + Sodium [cytoplasm]. Y+LAT2 Utilized transport, encoded by Slc7a6.
- L-Citrulline [extracellular] + L-Glutamine [cytoplasm] + 0.0868611 prot_F7AUJ6 [cytoplasm] => L-Citrulline [cytoplasm] + L-Glutamine [extracellular]. Amino Acid-Polyamine-Organocation (APC) TCDB:2.A.3.8.15, encoded by Slc7a9.
- L-Citrulline [cytoplasm] + L-Glutamine [extracellular] + Sodium [extracellular] + 0.242431 prot_A0A1D5RMA4 [cytoplasm] => L-Citrulline [extracellular] + L-Glutamine [cytoplasm] + Sodium [cytoplasm]. Y+LAT2 Utilized transport, encoded by Slc7a6.
- L-Citrulline [extracellular] + 0.106384 prot_F7AUJ6 [cytoplasm] + L-Serine [cytoplasm] => L-Citrulline [cytoplasm] + L-Serine [extracellular]. Amino Acid-Polyamine-Organocation (APC) TCDB:2.A.3.8.15, encoded by Slc7a9.
- L-Citrulline [cytoplasm] + Sodium [extracellular] + 0.242431 prot_A0A1D5RMA4 [cytoplasm] + L-Serine [extracellular] => L-Citrulline [extracellular] + Sodium [cytoplasm] + L-Serine [cytoplasm]. Y+LAT2 Utilized transport, encoded by Slc7a6.
- L-Citrulline [extracellular] + L-Methionine [cytoplasm] + 0.106384 prot_F7AUJ6 [cytoplasm] => L-Citrulline [cytoplasm] + L-Methionine [extracellular]. Amino Acid-Polyamine-Organocation (APC) TCDB:2.A.3.8.15, encoded by Slc7a9.
- L-Citrulline [cytoplasm] + L-Methionine [extracellular] + Sodium [extracellular] + 0.242431 prot_A0A1D5RMA4 [cytoplasm] => L-Citrulline [extracellular] + L-Methionine [cytoplasm] + Sodium [cytoplasm]. Y+LAT2 Utilized transport, encoded by Slc7a6.
- L-Citrulline [extracellular] + 0.106384 prot_F7AUJ6 [cytoplasm] + L-Tryptophan [cytoplasm] => L-Citrulline [cytoplasm] + L-Tryptophan [extracellular]. Amino Acid-Polyamine-Organocation (APC) TCDB:2.A.3.8.15, encoded by Slc7a9.
- L-Citrulline [cytoplasm] + Sodium [extracellular] + 0.242431 prot_A0A1D5RMA4 [cytoplasm] + L-Tryptophan [extracellular] => L-Citrulline [extracellular] + Sodium [cytoplasm] + L-Tryptophan [cytoplasm]. Y+LAT2 Utilized transport, encoded by Slc7a6.
- L-Citrulline [extracellular] + L-Phenylalanine [cytoplasm] + 0.106384 prot_F7AUJ6 [cytoplasm] => L-Citrulline [cytoplasm] + L-Phenylalanine [extracellular]. Amino Acid-Polyamine-Organocation (APC) TCDB:2.A.3.8.15, encoded by Slc7a9.
- L-Citrulline [cytoplasm] + Sodium [extracellular] + L-Phenylalanine [extracellular] + 0.205266 prot_A0A1D5RMA4 [cytoplasm] => L-Citrulline [extracellular] + Sodium [cytoplasm] + L-Phenylalanine [cytoplasm]. Y+LAT2 Utilized transport, encoded by Slc7a6.
- L-Citrulline [extracellular] + 0.106384 prot_F7AUJ6 [cytoplasm] + L-Tyrosine [cytoplasm] => L-Citrulline [cytoplasm] + L-Tyrosine [extracellular]. Amino Acid-Polyamine-Organocation (APC) TCDB:2.A.3.8.15, encoded by Slc7a9.
- L-Citrulline [cytoplasm] + Sodium [extracellular] + 0.242431 prot_A0A1D5RMA4 [cytoplasm] + L-Tyrosine [extracellular] => L-Citrulline [extracellular] + Sodium [cytoplasm] + L-Tyrosine [cytoplasm]. Y+LAT2 Utilized transport, encoded by Slc7a6.
- L-Citrulline [extracellular] + L-Leucine [cytoplasm] + 0.106384 prot_F7AUJ6 [cytoplasm] => L-Citrulline [cytoplasm] + L-Leucine [extracellular]. Amino Acid-Polyamine-Organocation (APC) TCDB:2.A.3.8.15, encoded by Slc7a9.
- L-Citrulline [cytoplasm] + L-Cysteine [extracellular] + Sodium [extracellular] + 0.242431 prot_A0A1D5RMA4 [cytoplasm] => L-Citrulline [extracellular] + L-Cysteine [cytoplasm] + Sodium [cytoplasm]. Y+LAT2 Utilized transport, encoded by Slc7a6.
- L-Citrulline [extracellular] + L-Proline [cytoplasm] + 0.0457531 prot_F7AUJ6 [cytoplasm] => L-Citrulline [cytoplasm] + L-Proline [extracellular]. Amino Acid-Polyamine-Organocation (APC) TCDB:2.A.3.8.15, encoded by Slc7a9.
- L-Citrulline [cytoplasm] + L-Leucine [extracellular] + Sodium [extracellular] + 0.242431 prot_A0A1D5RMA4 [cytoplasm] => L-Citrulline [extracellular] + L-Leucine [cytoplasm] + Sodium [cytoplasm]. Y+LAT2 Utilized transport, encoded by Slc7a6.
- L-Citrulline [extracellular] + 0.106384 prot_F7AUJ6 [cytoplasm] + L-Valine [cytoplasm] => L-Citrulline [cytoplasm] + L-Valine [extracellular]. Amino Acid-Polyamine-Organocation (APC) TCDB:2.A.3.8.15, encoded by Slc7a9.
- L-Citrulline [cytoplasm] + Sodium [extracellular] + L-Proline [extracellular] + 0.242431 prot_A0A1D5RMA4 [cytoplasm] => L-Citrulline [extracellular] + Sodium [cytoplasm] + L-Proline [cytoplasm]. Y+LAT2 Utilized transport, encoded by Slc7a6.
- L-Citrulline [extracellular] + 0.106384 prot_F7AUJ6 [cytoplasm] + L-Threonine [cytoplasm] => L-Citrulline [cytoplasm] + L-Threonine [extracellular]. Amino Acid-Polyamine-Organocation (APC) TCDB:2.A.3.8.15, encoded by Slc7a9.
- L-Asparagine [extracellular] + L-Citrulline [cytoplasm] + Sodium [extracellular] + 0.242431 prot_A0A1D5RMA4 [cytoplasm] => L-Asparagine [cytoplasm] + L-Citrulline [extracellular] + Sodium [cytoplasm]. Y+LAT2 Utilized transport, encoded by Slc7a6.
- L-Citrulline [extracellular] + L-Homoserine [cytoplasm] + 0.106384 prot_F7AUJ6 [cytoplasm] => L-Citrulline [cytoplasm] + L-Homoserine [extracellular]. Amino Acid-Polyamine-Organocation (APC) TCDB:2.A.3.8.15, encoded by Slc7a9.
- L-Citrulline [cytoplasm] + Sodium [extracellular] + 0.242431 prot_A0A1D5RMA4 [cytoplasm] + L-Valine [extracellular] => L-Citrulline [extracellular] + Sodium [cytoplasm] + L-Valine [cytoplasm]. Y+LAT2 Utilized transport, encoded by Slc7a6.
- L-Citrulline [extracellular] + L-Isoleucine [cytoplasm] + 0.106384 prot_F7AUJ6 [cytoplasm] => L-Citrulline [cytoplasm] + L-Isoleucine [extracellular]. Amino Acid-Polyamine-Organocation (APC) TCDB:2.A.3.8.15, encoded by Slc7a9.
- L-Citrulline [cytoplasm] + Sodium [extracellular] + 0.242431 prot_A0A1D5RMA4 [cytoplasm] + L-Threonine [extracellular] => L-Citrulline [extracellular] + Sodium [cytoplasm] + L-Threonine [cytoplasm]. Y+LAT2 Utilized transport, encoded by Slc7a6.
- L-Glutamine [extracellular] + Sodium [extracellular] + 2.86207 prot_Q3UFR4 [cytoplasm] + L-Threonine [cytoplasm] => L-Glutamine [cytoplasm] + Sodium [cytoplasm] + L-Threonine [extracellular]. L-threonine/L-glutamine Na-dependent exchange (Gln-L in), encoded by Slc1a5.
- L-Glutamine [cytoplasm] + Proton [extracellular] + 2 Sodium [cytoplasm] + 15.6035 prot_Q3U1J0 [cytoplasm] => L-Glutamine [extracellular] + Proton [cytoplasm] + 2 Sodium [extracellular]. Glutamine transport (Na, H coupled) (reversible), encoded by Slc38a5.
- L-Glutamine [extracellular] + Sodium [extracellular] + 2.86207 prot_Q3UFR4 [cytoplasm] + L-Serine [cytoplasm] => L-Glutamine [cytoplasm] + Sodium [cytoplasm] + L-Serine [extracellular]. L-serine/L-glutamine Na-dependent exchange (Gln-L in), encoded by Slc1a5.
- L-Glutamine [cytoplasm] + Proton [extracellular] + 2 Sodium [cytoplasm] + 4.18081 prot_Q9DCP2 [cytoplasm] => L-Glutamine [extracellular] + Proton [cytoplasm] + 2 Sodium [extracellular]. Glutamine transport (Na, H coupled) (reversible), encoded by Slc38a3.
- L-Glutamine [extracellular] + 4.75103 prot_Q8BSM7 [cytoplasm] => L-Glutamine [cytoplasm]. L-glutamine transport via diffusion, encoded by Slc43a1.
- L-Glutamine [cytoplasm] + 4.75103 prot_Q8BSM7 [cytoplasm] => L-Glutamine [extracellular]. L-glutamine transport via diffusion (reversible), encoded by Slc43a1.
- L-Glutamine [extracellular] + Sodium [extracellular] + 17.4101 prot_Q8K2P7 [cytoplasm] => L-Glutamine [cytoplasm] + Sodium [cytoplasm]. L-glutamine reversible transport via sodium symport, encoded by Slc38a1.
- L-Glutamine [cytoplasm] + 0.314525 prot_P10852 [cytoplasm] + 0.310276 prot_P63115 [cytoplasm] + D-Serine [extracellular] => L-Glutamine [extracellular] + D-Serine [cytoplasm]. D-Serine/Glutamine reversible exchange, encoded by Slc7a10 and Slc3a2.
- L-Glutamine [extracellular] + Sodium [extracellular] + 4.20822 prot_Q9JMA9 [cytoplasm] => L-Glutamine [cytoplasm] + Sodium [cytoplasm]. L-glutamine reversible transport via sodium symport, encoded by Slc6a14.
- L-Glutamine [cytoplasm] + Sodium [extracellular] + 2.86207 prot_Q3UFR4 [cytoplasm] + L-Serine [extracellular] => L-Glutamine [extracellular] + Sodium [cytoplasm] + L-Serine [cytoplasm]. L-serine/L-glutamine Na-dependent exchange (Ser-L in), encoded by Slc1a5.
- L-Glutamine [extracellular] + Sodium [extracellular] + 5.27292 prot_Q8CFE6 [cytoplasm] => L-Glutamine [cytoplasm] + Sodium [cytoplasm]. L-glutamine reversible transport via sodium symport, encoded by Slc38a2.
- L-Glutamine [cytoplasm] + 0.314525 prot_P10852 [cytoplasm] + 0.310276 prot_P63115 [cytoplasm] + L-Serine [extracellular] => L-Glutamine [extracellular] + L-Serine [cytoplasm]. L-Serine/Glutamine reversible exchange, encoded by Slc7a10 and Slc3a2.
- L-Glutamine [extracellular] + Sodium [extracellular] + 0.00100051 prot_Q9CVZ0 [cytoplasm] => L-Glutamine [cytoplasm] + Sodium [cytoplasm]. L-glutamine reversible transport via sodium symport, encoded by Slc38a4.
- L-Glutamine [cytoplasm] + Sodium [extracellular] + 2.86207 prot_Q3UFR4 [cytoplasm] + L-Threonine [extracellular] => L-Glutamine [extracellular] + Sodium [cytoplasm] + L-Threonine [cytoplasm]. L-threonine/L-glutamine Na-dependent exchange (Thr-L in), encoded by Slc1a5.
- L-Glutamine [extracellular] + Sodium [extracellular] + 0.658093 prot_Q3TRY2 [cytoplasm] + 0.271941 prot_Q9ESG4 [cytoplasm] => L-Glutamine [cytoplasm] + Sodium [cytoplasm]. L-glutamine reversible transport via sodium symport, encoded by Slc6a19 and Cltrn.
- L-Glutamine [cytoplasm] + 0.314525 prot_P10852 [cytoplasm] + 0.310276 prot_P63115 [cytoplasm] + L-Threonine [extracellular] => L-Glutamine [extracellular] + L-Threonine [cytoplasm]. L-threonine/glycine reversible exchange, encoded by Slc7a10 and Slc3a2.
- L-Glutamine [extracellular] + Sodium [extracellular] + 0.980094 prot_C7ECU2 [cytoplasm] + 0.658093 prot_Q3TRY2 [cytoplasm] => L-Glutamine [cytoplasm] + Sodium [cytoplasm]. L-glutamine reversible transport via sodium symport, encoded by Slc6a19 and Ace2.
- L-Glutamine [cytoplasm] + Glycine [extracellular] + 1.9724 prot_Q3UG45 [cytoplasm] => L-Glutamine [extracellular] + Glycine [cytoplasm]. Amino Acid-Polyamine-Organocation (APC) TCDB:2.A.3.8.1, encoded by Slc7a5.
- L-Glutamine [extracellular] + Proton [cytoplasm] + 2 Sodium [extracellular] + 15.6035 prot_Q3U1J0 [cytoplasm] => L-Glutamine [cytoplasm] + Proton [extracellular] + 2 Sodium [cytoplasm]. Glutamine transport (Na, H coupled), encoded by Slc38a5.
- L-Glutamine [cytoplasm] + L-Methionine [extracellular] + 1.9724 prot_Q3UG45 [cytoplasm] => L-Glutamine [extracellular] + L-Methionine [cytoplasm]. Amino Acid-Polyamine-Organocation (APC) TCDB:2.A.3.8.1 (reversible), encoded by Slc7a5.
- L-Glutamine [extracellular] + Proton [cytoplasm] + 2 Sodium [extracellular] + 4.18081 prot_Q9DCP2 [cytoplasm] => L-Glutamine [cytoplasm] + Proton [extracellular] + 2 Sodium [cytoplasm]. Glutamine transport (Na, H coupled), encoded by Slc38a3.
- L-Glutamine [cytoplasm] + 1.9724 prot_Q3UG45 [cytoplasm] + L-Tryptophan [extracellular] => L-Glutamine [extracellular] + L-Tryptophan [cytoplasm]. Amino Acid-Polyamine-Organocation (APC) TCDB:2.A.3.8.1 (reversible), encoded by Slc7a5.
- L-Glutamine [extracellular] + 0.314525 prot_P10852 [cytoplasm] + 0.310276 prot_P63115 [cytoplasm] + D-Serine [cytoplasm] => L-Glutamine [cytoplasm] + D-Serine [extracellular]. D-Serine/Glutamine reversible exchange (reversible), encoded by Slc7a10 and Slc3a2.
- L-Glutamine [cytoplasm] + L-Phenylalanine [extracellular] + 1.9724 prot_Q3UG45 [cytoplasm] => L-Glutamine [extracellular] + L-Phenylalanine [cytoplasm]. Amino Acid-Polyamine-Organocation (APC) TCDB:2.A.3.8.1 (reversible), encoded by Slc7a5.
- L-Glutamine [extracellular] + 0.314525 prot_P10852 [cytoplasm] + 0.310276 prot_P63115 [cytoplasm] + L-Serine [cytoplasm] => L-Glutamine [cytoplasm] + L-Serine [extracellular]. L-Serine/Glutamine reversible exchange (reversible), encoded by Slc7a10 and Slc3a2.
- L-Glutamine [cytoplasm] + 1.9724 prot_Q3UG45 [cytoplasm] + L-Tyrosine [extracellular] => L-Glutamine [extracellular] + L-Tyrosine [cytoplasm]. Amino Acid-Polyamine-Organocation (APC) TCDB:2.A.3.8.1 (reversible), encoded by Slc7a5.
- L-Glutamine [extracellular] + 0.314525 prot_P10852 [cytoplasm] + 0.310276 prot_P63115 [cytoplasm] + L-Threonine [cytoplasm] => L-Glutamine [cytoplasm] + L-Threonine [extracellular]. L-threonine/glycine reversible exchange (reversible), encoded by Slc7a10 and Slc3a2.
- L-Glutamine [cytoplasm] + L-Leucine [extracellular] + 1.9724 prot_Q3UG45 [cytoplasm] => L-Glutamine [extracellular] + L-Leucine [cytoplasm]. Amino Acid-Polyamine-Organocation (APC) TCDB:2.A.3.8.1 (reversible), encoded by Slc7a5.
- L-Glutamine [extracellular] + Glycine [cytoplasm] + 1.9724 prot_Q3UG45 [cytoplasm] => L-Glutamine [cytoplasm] + Glycine [extracellular]. Amino Acid-Polyamine-Organocation (APC) TCDB:2.A.3.8.1 (reversible), encoded by Slc7a5.
- L-Glutamine [cytoplasm] + L-Proline [extracellular] + 1.22443 prot_Q3UG45 [cytoplasm] => L-Glutamine [extracellular] + L-Proline [cytoplasm]. Amino Acid-Polyamine-Organocation (APC) TCDB:2.A.3.8.1 (reversible), encoded by Slc7a5.
- L-Glutamine [extracellular] + L-Methionine [cytoplasm] + 1.9724 prot_Q3UG45 [cytoplasm] => L-Glutamine [cytoplasm] + L-Methionine [extracellular]. Amino Acid-Polyamine-Organocation (APC) TCDB:2.A.3.8.1, encoded by Slc7a5.
- L-Glutamine [cytoplasm] + 1.9724 prot_Q3UG45 [cytoplasm] + L-Valine [extracellular] => L-Glutamine [extracellular] + L-Valine [cytoplasm]. Amino Acid-Polyamine-Organocation (APC) TCDB:2.A.3.8.1 (reversible), encoded by Slc7a5.
- L-Glutamine [extracellular] + 1.9724 prot_Q3UG45 [cytoplasm] + L-Tryptophan [cytoplasm] => L-Glutamine [cytoplasm] + L-Tryptophan [extracellular]. Amino Acid-Polyamine-Organocation (APC) TCDB:2.A.3.8.1, encoded by Slc7a5.
- L-Glutamine [cytoplasm] + L-Homoserine [extracellular] + 1.9724 prot_Q3UG45 [cytoplasm] => L-Glutamine [extracellular] + L-Homoserine [cytoplasm]. Amino Acid-Polyamine-Organocation (APC) TCDB:2.A.3.8.1 (reversible), encoded by Slc7a5.
- L-Glutamine [extracellular] + L-Phenylalanine [cytoplasm] + 1.9724 prot_Q3UG45 [cytoplasm] => L-Glutamine [cytoplasm] + L-Phenylalanine [extracellular]. Amino Acid-Polyamine-Organocation (APC) TCDB:2.A.3.8.1, encoded by Slc7a5.
- L-Glutamine [cytoplasm] + L-Isoleucine [extracellular] + 1.9724 prot_Q3UG45 [cytoplasm] => L-Glutamine [extracellular] + L-Isoleucine [cytoplasm]. Amino Acid-Polyamine-Organocation (APC) TCDB:2.A.3.8.1 (reversible), encoded by Slc7a5.
- L-Glutamine [extracellular] + 1.9724 prot_Q3UG45 [cytoplasm] + L-Tyrosine [cytoplasm] => L-Glutamine [cytoplasm] + L-Tyrosine [extracellular]. Amino Acid-Polyamine-Organocation (APC) TCDB:2.A.3.8.1, encoded by Slc7a5.
- L-Glutamine [cytoplasm] + Glycine [extracellular] + Sodium [extracellular] + 0.274191 prot_A0A1D5RMA4 [cytoplasm] => L-Glutamine [extracellular] + Glycine [cytoplasm] + Sodium [cytoplasm]. Y+LAT2 Utilized transport, encoded by Slc7a6.
- L-Glutamine [extracellular] + L-Leucine [cytoplasm] + 1.9724 prot_Q3UG45 [cytoplasm] => L-Glutamine [cytoplasm] + L-Leucine [extracellular]. Amino Acid-Polyamine-Organocation (APC) TCDB:2.A.3.8.1, encoded by Slc7a5.
- L-Glutamine [cytoplasm] + L-Methionine [extracellular] + Sodium [extracellular] + 0.274191 prot_A0A1D5RMA4 [cytoplasm] => L-Glutamine [extracellular] + L-Methionine [cytoplasm] + Sodium [cytoplasm]. Y+LAT2 Utilized transport, encoded by Slc7a6.
- L-Glutamine [extracellular] + L-Proline [cytoplasm] + 1.22443 prot_Q3UG45 [cytoplasm] => L-Glutamine [cytoplasm] + L-Proline [extracellular]. Amino Acid-Polyamine-Organocation (APC) TCDB:2.A.3.8.1, encoded by Slc7a5.
- L-Glutamine [cytoplasm] + Sodium [extracellular] + 0.274191 prot_A0A1D5RMA4 [cytoplasm] + L-Tryptophan [extracellular] => L-Glutamine [extracellular] + Sodium [cytoplasm] + L-Tryptophan [cytoplasm]. Y+LAT2 Utilized transport, encoded by Slc7a6.